Purine synthesis in Micromonospora aurantiaca ATCC 27029
Subsystem of AGORA 1.03 Micromonospora aurantiaca ATCC 27029, a genome-scale metabolic model of Micromonospora aurantiaca ATCC 27029. It holds 11 reactions and 12 genes.

1. adenylsuccinate lyase, EC 4.3.2.2
   N6-(1,2-Dicarboxyethyl)-AMP <=> AMP + Fumarate  (cytosol)
   Genes: 644283.3.peg.2689

2. adenylosuccinate lyase, EC 4.3.2.2
   (S)-2-[5-Amino-1-(5-phospho-D-ribosyl)imidazole-4-carboxamido]succinate <=> 5-Amino-1-(5-Phospho-D-ribosyl)imidazole-4-carboxamide + Fumarate  (cytosol)
   Genes: 644283.3.peg.2689

3. Phosphoribosylaminoimidazolecarboxamide Formyltransferase, EC 2.1.2.3
   10-Formyltetrahydrofolate + 5-Amino-1-(5-Phospho-D-ribosyl)imidazole-4-carboxamide <=> 5-Formamido-1-(5-phospho-D-ribosyl)imidazole-4-carboxamide + 5,6,7,8-Tetrahydrofolate  (cytosol)
   Genes: 644283.3.peg.5562

4. IMP Cyclohydrolase, EC 2.1.2.3, 3.5.4.10
   H2O + IMP <=> 5-Formamido-1-(5-phospho-D-ribosyl)imidazole-4-carboxamide  (cytosol)
   Genes: 644283.3.peg.5562

5. Glutamine Phosphoribosyldiphosphate Amidotransferase, EC 2.4.2.14
   L-glutamine + H2O + 5-Phospho-alpha-D-ribose 1-diphosphate => L-glutamate(1-) + Diphosphate + 5-Phospho-beta-D-ribosylamine  (cytosol)
   Genes: 644283.3.peg.2698

6. phosphoribosylglycinamide synthetase
   ATP + Glycine + 5-Phospho-beta-D-ribosylamine => ADP + N1-(5-Phospho-D-ribosyl)glycinamide + H+ + phosphate  (cytosol)
   Genes: 644283.3.peg.2673

7. phosphoribosylglycinamide formyltransferase, irreversible
   10-Formyltetrahydrofolate + N1-(5-Phospho-D-ribosyl)glycinamide => N2-Formyl-N1-(5-phospho-D-ribosyl)glycinamide + H+ + 5,6,7,8-Tetrahydrofolate  (cytosol)
   Genes: 644283.3.peg.5563

8. Phosphoribosylformylglycinamidine Synthase, EC 6.3.5.3
   ATP + N2-Formyl-N1-(5-phospho-D-ribosyl)glycinamide + L-glutamine + H2O => ADP + 2-(Formamido)-N1-(5-phospho-D-ribosyl)acetamidine + L-glutamate(1-) + H+ + phosphate  (cytosol)
   Genes: 644283.3.peg.2692 or 644283.3.peg.2693 or 644283.3.peg.2694

9. phosphoribosylaminoimidazole synthase, EC 6.3.3.1
   ATP + 2-(Formamido)-N1-(5-phospho-D-ribosyl)acetamidine => ADP + 5-amino-1-(5-phospho-D-ribosyl)imidazole + 2 H+ + phosphate  (cytosol)
   Genes: 644283.3.peg.2699

10. Phosphoribosylaminoimidazole carboxylase
   5-amino-1-(5-phospho-D-ribosyl)imidazole + ATP + Bicarbonate => 5-amino-1-(5-phospho-D-ribosyl)imidazole-4-carboxylate + ADP + H+ + phosphate  (cytosol)
   Genes: 644283.3.peg.1658 or 644283.3.peg.1659

11. phosphoribosylaminoimidazolesuccinocarboxamide synthase, EC 6.3.2.6
   5-amino-1-(5-phospho-D-ribosyl)imidazole-4-carboxylate + L-aspartate(1-) + ATP => (S)-2-[5-Amino-1-(5-phospho-D-ribosyl)imidazole-4-carboxamido]succinate + ADP + H+ + phosphate  (cytosol)
   Genes: 644283.3.peg.4207

Genes: 644283.3.peg.2689, 644283.3.peg.5562, 644283.3.peg.1658, 644283.3.peg.1659, 644283.3.peg.5563, 644283.3.peg.2698, 644283.3.peg.2673, 644283.3.peg.2699, 644283.3.peg.4207, 644283.3.peg.2692, 644283.3.peg.2693, 644283.3.peg.2694